# Cardiolipin Biosynthesis CL(14:0/22:5(4Z,7Z,10Z,13Z,16Z)/18:0/16:0) (SMP0299118)

Organism: Mus musculus
Category: Metabolite Pathway / Metabolic

## Summary
Cardiolipin (CL) is an important component of the inner mitochondrial membrane where it constitutes about 20% of the total lipid composition. It is essential for the optimal function of numerous enzymes that are involved in mitochondrial energy metabolism (Wikipedia). Cardiolipin biosynthesis occurs mainly in the mitochondria, but there also exists an alternative synthesis route for CDP-diacylglycerol that takes place in the endoplasmic reticulum. This second route may supplement this pathway. All membrane-localized enzymes are coloured dark green in the image. First, dihydroxyacetone phosphate (or glycerone phosphate) from glycolysis is used by the cytosolic enzyme glycerol-3-phosphate dehydrogenase [NAD(+)] to synthesize sn-glycerol 3-phosphate. Second, the mitochondrial outer membrane enzyme glycerol-3-phosphate acyltransferase esterifies an acyl-group to the sn-1 position of sn-glycerol 3-phosphate to form 1-acyl-sn-glycerol 3-phosphate (lysophosphatidic acid or LPA). Third, the enzyme 1-acyl-sn-glycerol-3-phosphate acyltransferase converts LPA into phosphatidic acid (PA or 1,2-diacyl-sn-glycerol 3-phosphate) by esterifying an acyl-group to the sn-2 position of the glycerol backbone. PA is then transferred to the inner mitochondrial membrane to continue cardiolipin synthesis. Fourth, magnesium-dependent phosphatidate cytidylyltransferase catalyzes the conversion of PA into CDP-diacylglycerol. Fifth, CDP-diacylglycerol--glycerol-3-phosphate 3-phosphatidyltransferase synthesizes phosphatidylglycerophosphate (PGP). Sixth, phosphatidylglycerophosphatase and protein-tyrosine phosphatase dephosphorylates PGP to form phosphatidylglycerol (PG). Last, cardiolipin synthase catalyzes the synthesis of cardiolipin by transferring a phosphatidyl group from a second CDP-diacylglycerol to PG. It requires a divalent metal cation cofactor.

## References
PMID 3027100, PMID 3755721, PMID 3015943, PMID 1721057, PMID 16682971, PMID 16141072